# Cardiolipin Biosynthesis CL(12:0/i-16:0/a-17:0/18:2(9Z,11Z)) (SMP0268653)

Organism: Mus musculus
Category: Metabolite Pathway / Metabolic

## Summary
Cardiolipin (CL) is an important component of the inner mitochondrial membrane where it constitutes about 20% of the total lipid composition. It is essential for the optimal function of numerous enzymes that are involved in mitochondrial energy metabolism (Wikipedia). Cardiolipin biosynthesis occurs mainly in the mitochondria, but there also exists an alternative synthesis route for CDP-diacylglycerol that takes place in the endoplasmic reticulum. This second route may supplement this pathway. All membrane-localized enzymes are coloured dark green in the image. First, dihydroxyacetone phosphate (or glycerone phosphate) from glycolysis is used by the cytosolic enzyme glycerol-3-phosphate dehydrogenase [NAD(+)] to synthesize sn-glycerol 3-phosphate. Second, the mitochondrial outer membrane enzyme glycerol-3-phosphate acyltransferase esterifies an acyl-group to the sn-1 position of sn-glycerol 3-phosphate to form 1-acyl-sn-glycerol 3-phosphate (lysophosphatidic acid or LPA). Third, the enzyme 1-acyl-sn-glycerol-3-phosphate acyltransferase converts LPA into phosphatidic acid (PA or 1,2-diacyl-sn-glycerol 3-phosphate) by esterifying an acyl-group to the sn-2 position of the glycerol backbone. PA is then transferred to the inner mitochondrial membrane to continue cardiolipin synthesis. Fourth, magnesium-dependent phosphatidate cytidylyltransferase catalyzes the conversion of PA into CDP-diacylglycerol. Fifth, CDP-diacylglycerol--glycerol-3-phosphate 3-phosphatidyltransferase synthesizes phosphatidylglycerophosphate (PGP). Sixth, phosphatidylglycerophosphatase and protein-tyrosine phosphatase dephosphorylates PGP to form phosphatidylglycerol (PG). Last, cardiolipin synthase catalyzes the synthesis of cardiolipin by transferring a phosphatidyl group from a second CDP-diacylglycerol to PG. It requires a divalent metal cation cofactor.

## References
PMID 3027100, PMID 3755721, PMID 3015943, PMID 1721057, PMID 16682971, PMID 16141072